D-galactose detoxification in an organism or community that the file does not name
Subsystem of filtered-Reactions.tbl (DriesClose/Validation-PaRMMoSaHN), a genome-scale metabolic model of an organism or community that the file does not name. It holds 6 reactions and 4 genes.

1. UDPglucose 4-epimerase (rxn00214_c0), EC 5.1.3.2
   UDP-glucose <-> UDP-galactose  (cytosol)
   Genes: MAHDIM_11410

2. UTP:alpha-D-galactose-1-phosphate uridylyltransferase (rxn00355_c0), EC 2.7.7.64, 2.7.7.10
   UTP + D-Galactose 1-phosphate <-> PPi + UDP-galactose  (cytosol)
   Genes: MAHDIM_04900

3. UDP-N-acetyl-D-glucosamine 4-epimerase (rxn00295_c0), EC 5.1.3.2
   UDP-N-acetylglucosamine <-> UDP-N-acetyl-D-galactosamine  (cytosol)
   Genes: MAHDIM_01670 or MAHDIM_11410

4. ATP:D-galactose 1-phosphotransferase (rxn00808_c0), EC 2.7.1.6
   ATP + Galactose -> H+ + ADP + D-Galactose 1-phosphate  (cytosol)
   Genes: MAHDIM_11430

5. dTDPglucose 4-epimerase (rxn02138_c0), EC 5.1.3.2
   dTDPglucose <-> dTDP-galactose  (cytosol)
   Genes: MAHDIM_11410

6. ATP:D-galactose 1-phosphotransferase (rxn15120_c0), EC 2.7.1.6
   ATP + beta D-Galactose -> H+ + ADP + D-Galactose 1-phosphate  (cytosol)
   Genes: MAHDIM_11430